One subsystem of Path2Models BMID000000141017, a genome-scale metabolic model of Xylella fastidiosa (strain M23): 11 reactions and 8 genes.
The model assigns no subsystems; reactions are grouped by the KEGG pathway of their KEGG reaction, so a group may be only a fragment of its pathway. Arrows are two-way because the pipeline did not curate directions.

reaction | equation | compartment | EC | gene rule | PMID
R07764 | H2O + (2E)-Octadecenoyl-[acp] <-> 3-Hydroxyoctadecanoyl-[acp] | intracellular | 4.2.1.134 | XfasM23_0320 | -
R07763 | H(+) + 3-Oxostearoyl-[acp] + NADPH <-> 3-Hydroxyoctadecanoyl-[acp] + NADP(+) | intracellular | 1.1.1.100 | XfasM23_0129 or XfasM23_1588 | -
R07759 | H(+) + 3-oxooctadecanoyl-CoA(4-) + NADPH <-> 3-hydroxyoctadecanoyl-CoA(4-) + NADP(+) | intracellular | 1.1.1.-, 1.1.1.211, 1.1.1.330 | XfasM23_0129 or XfasM23_1588 | -
R07760 | H2O + trans-2-octadecenoyl-CoA(4-) <-> 3-hydroxyoctadecanoyl-CoA(4-) | intracellular | 4.2.1.-, 4.2.1.134, 4.2.1.17, 4.2.1.74 | - | -
R07762 | CO(2) + 3-Oxostearoyl-[acp] + holo-[acyl-carrier protein] <-> carboxyacetyl-[acyl-carrier protein] + palmitoyl-[acyl-carrier protein] | intracellular | 2.3.1.179, 2.3.1.199, 2.3.1.41 | XfasM23_1586 or XfasM23_1215 | -
Stearoyl-CoA hydrolase | H2O + stearoyl-CoA(4-) <-> H(+) + CoA + stearate | intracellular | 3.1.2.2, 3.1.2.20 | XfasM23_0306 | -
Oleoyl-CoA hydrolase | H2O + oleoyl-CoA(4-) <-> H(+) + CoA + oleate | intracellular | 3.1.2.-, 3.1.2.2, 3.1.2.20 | XfasM23_0306 | -
Palmitoyl-CoA hydrolase | H2O + palmitoyl-CoA <-> H(+) + palmitate + CoA | intracellular | 3.1.2.2, 3.1.2.22 | XfasM23_0306 or XfasM23_0222 or MetaCyc_GJJI_323_MONOMER | -
Icosanoyl-CoA hydrolase | H(+) + CoA + arachidate <-> icosanoyl-CoA(4-) + H2O | intracellular | 3.1.2.2 | MetaCyc_GJJI_323_MONOMER | -
R08179 | H(+) + CoA + all-cis-5,8,11,14,17-icosapentaenoate <-> eicosapentaenoyl-CoA + H2O | intracellular | 3.1.2.2 | MetaCyc_GJJI_323_MONOMER | -
R08182 | H(+) + CoA + all-cis-icosa-8,11,14-trienoate <-> dihomo γ-linolenoyl-CoA + H2O | intracellular | 3.1.2.2 | MetaCyc_GJJI_323_MONOMER | -

Genes: XfasM23_0320, XfasM23_1586, XfasM23_1215, XfasM23_0129, XfasM23_1588, XfasM23_0306, XfasM23_0222, MetaCyc_GJJI_323_MONOMER

Subsystem: Biosynthesis of unsaturated fatty acids